Phospholipid Biosynthesis CL(18:0/15:0/18:0/15:0) (SMP0001781, PW001766)

Organism: Escherichia coli
Category: Metabolite Pathway / Metabolic

Steps:
1. Dihydroxyacetone phosphate + Hydrogen Ion + NADPH => NADP + Glycerol 3-phosphate; catalysed by glycerol-3-phosphate dehydrogenase (aerobic) (gpsA); EC 1.1.1.94
2. Acyl carrier protein (acpP) + Glycerol 3-phosphate => Acyl carrier protein (acpP) + LPA(18:1(9Z)/0:0); catalysed by Glycerol-3-phosphate acyltransferase (plsB)
3. LPA(18:1(9Z)/0:0) + Stearoyl-CoA => Coenzyme A + DG(19:1(9Z)/18:1(9Z)/0:0); catalysed by 1-acyl-sn-glycerol-3-phosphate acyltransferase (plsC)
4. Acyl carrier protein (acpP) + LPA(18:1(9Z)/0:0) => Acyl carrier protein (acpP) + DG(19:1(9Z)/18:1(9Z)/0:0); catalysed by 1-acyl-sn-glycerol-3-phosphate acyltransferase (plsC)
5. Octadecenoyl-CoA (N-C18:1CoA) + Glycerol 3-phosphate => Coenzyme A + LPA(18:1(9Z)/0:0); catalysed by Glycerol-3-phosphate acyltransferase (plsB)
6. Cytidine triphosphate + Hydrogen Ion + DG(18:0/15:0/0:0) => CDP-DG(18:0/15:0) + Pyrophosphate; catalysed by Phosphatidate cytidylyltransferase (cdsA)

Linked pathways:
glycolysis and pyruvate dehydrogenase (SMP00807)

Proteins:
1-acyl-sn-glycerol-3-phosphate acyltransferase (plsC, P26647); Phosphatidate cytidylyltransferase (cdsA, P0ABG1); Glycerol-3-phosphate dehydrogenase [NAD(P)+] (gpsA, P0A6S7); Acyl carrier protein (acpP, P0A6A8); Glycerol-3-phosphate acyltransferase (plsB, P0A7A7)

Metabolites:
CDP-DG(18:0/15:0); Coenzyme A; Cytidine triphosphate; DG(18:0/15:0/0:0); DG(19:1(9Z)/18:1(9Z)/0:0); Dihydroxyacetone phosphate; Glycerol 3-phosphate; Hydrogen Ion; LPA(18:1(9Z)/0:0); NADP; NADPH; Octadecenoyl-CoA (N-C18:1CoA); Pyrophosphate; Stearoyl-CoA

Summary:
Phospholipids are membrane components in E. coli. The major phospholipids of E. coli are phosphatidylethanolamine, phosphatidylglycerol, and cardiolipin. All phospholipids contain sn-glycerol-3-phosphate esterified with fatty acids at the sn-1 and sn-2 positions. The reaction starts from a glycerone phosphate (dihydroxyacetone phosphate) produced in glycolysis. The glycerone phosphate is transformed into an sn-glycerol 3-phosphate (glycerol 3 phosphate) by NADPH-driven glycerol-3-phosphate dehydrogenase. sn-Glycerol 3-phosphate is transformed to a 1-acyl-sn-glycerol 3-phosphate (lysophosphatidic acid). This can be achieved by an sn-glycerol-3-phosphate acyltransferase that interacts either with a long-chain acyl-CoA or with an acyl-[acp]. The 1-acyl-sn-glycerol 3-phosphate is transformed into a 1,2-diacyl-sn-glycerol 3-phosphate (phosphatidic acid) through a 1-acylglycerol-3-phosphate O-acyltransferase. This compound is then converted into a CPD-diacylglycerol through a CTP phosphatidate cytididyltransferase. CPD-diacylglycerol can be transformed either into an L-1-phosphatidylserine or an L-1-phosphatidylglycerol-phosphate through a phosphatidylserine synthase or a phosphatidylglycerophosphate synthase, respectively. The L-1-phosphatidylserine transforms into L-1-phosphatidylethanolamine through a phosphatidylserine decarboxylase. On the other hand, L-1-phosphatidylglycerol-phosphate gets transformed into an L-1-phosphatidyl-glycerol through a phosphatidylglycerophosphatase. These 2 products combine to produce a cardiolipin and an ethanolamine. The L-1 phosphatidyl-glycerol can also interact with cardiolipin synthase resulting in a glycerol and a cardiolipin.

References:
PMID 26443744, PMID 8041620, PMID 9278503, PMID 16738553, PMID 10074094, PMID 6251087, PMID 6997313, PMID 1557036, PMID 2995358, PMID 2002065, PMID 9205837, PMID 3042771, PMID 7610040, PMID 3003065, PMID 8195097, PMID 9097040, PMID 2846511, PMID 8940025